One subsystem of Model Exported from COBRA Toolbox (emilpaulitz/PCM), a genome-scale metabolic model of an organism or community that the file does not name: 9 reactions and 4 genes.

- 5-Enolpyruvyl-shikimate-3-phosphate + 12.5632 prot_G00100 => Orthophosphate + Chorismate in the chloroplast. 5-O-(1-Carboxyvinyl)-3-phosphoshikimate phosphate-lyase (chorismate-forming) (EC 4.2.3.5), encoded by ATBla_1_1G44620.
- Nicotinamide adenine dinucleotide phosphate - reduced + H+, proton + 3-Dehydroshikimate + 0.046345 prot_G00799 => Nicotinamide adenine dinucleotide phosphate + Shikimate in the chloroplast. shikimate:NADP+ 3-oxidoreductase (EC 1.1.1.25, 1.1.1.282), encoded by ATBla_1_3G15530.
- Adenosine 5-triphosphate + Shikimate + 0.44804 prot_standard => Adenosine 5-diphosphate + H+, proton + Shikimate 3-phosphate in the chloroplast. SA kinase (EC 2.7.1.71), no gene assigned.
- Phosphoenolpyruvate + Shikimate 3-phosphate + 0.128989 prot_G00320 => Orthophosphate + 5-Enolpyruvyl-shikimate-3-phosphate in the chloroplast. phosphoenolpyruvate:3-phosphoshikimate 5-O-(1-carboxyvinyl)-transferase (EC 2.5.1.19), encoded by ATBla_1_1G44630.
- Orthophosphate + 5-Enolpyruvyl-shikimate-3-phosphate + 0.128989 prot_G00320 => Phosphoenolpyruvate + Shikimate 3-phosphate in the chloroplast. phosphoenolpyruvate:3-phosphoshikimate 5-O-(1-carboxyvinyl)-transferase (reversible) (EC 2.5.1.19), encoded by ATBla_1_1G44630.
- Phosphoenolpyruvate + Shikimate 3-phosphate + 0.128694 prot_G00641 => Orthophosphate + 5-Enolpyruvyl-shikimate-3-phosphate in the chloroplast. phosphoenolpyruvate:3-phosphoshikimate 5-O-(1-carboxyvinyl)-transferase (EC 2.5.1.19), encoded by ATBla_1_2G44530.
- Orthophosphate + 5-Enolpyruvyl-shikimate-3-phosphate + 0.128694 prot_G00641 => Phosphoenolpyruvate + Shikimate 3-phosphate in the chloroplast. phosphoenolpyruvate:3-phosphoshikimate 5-O-(1-carboxyvinyl)-transferase (reversible) (EC 2.5.1.19), encoded by ATBla_1_2G44530.
- 3-Dehydroquinate + 0.0491855 prot_G00799 => H2O, water + 3-Dehydroshikimate in the chloroplast. 3-dehydroquinate hydro-lyase (EC 4.2.1.10), encoded by ATBla_1_3G15530.
- H2O, water + 3-Dehydroshikimate + 0.0491855 prot_G00799 => 3-Dehydroquinate in the chloroplast. 3-dehydroquinate hydro-lyase (reversible) (EC 4.2.1.10), encoded by ATBla_1_3G15530.

Genes: ATBla_1_1G44620, ATBla_1_3G15530, ATBla_1_1G44630, ATBla_1_2G44530

Subsystem: MetaCyc:chorismate biosynthesis from 3-dehydroquinate